Result_Arabidopsis_CoreModel (ankueken/SCC): leucine synthesis, valine synthesis
Organism: Arabidopsis thaliana
4 reactions and 4 genes.

reaction | equation | compartment | EC | gene rule | PMID
AL synthase | Pyruvate + 2-(alpha-Hydroxyethyl)thiamine diphosphate → ThPP, Thiamine pyrophosphate + 2-Acetolactate | chloroplast | 2.2.1.6 | 2*(CSR1) | -
Ketol-acid reductoisomerase | 2-Acetolactate ⇌ 3-Hydroxy-3-methyl-2-oxobutanoic acid | chloroplast | 1.1.1.86 | AT3G58610 | -
Ketol-acid reductoisomerase | H+, proton + NADPH + 3-Hydroxy-3-methyl-2-oxobutanoic acid → NADP+ + 2,3-Dihydroxy-3-methylbutanoate | chloroplast | 1.1.1.86 | AT3G58610 | -
DH-acid dehydratase | 2,3-Dihydroxy-3-methylbutanoate → H2O, water + 3-Methyl-2-oxobutanoate | chloroplast | 4.2.1.9 | AT3G23940 | -

Genes: 2*, CSR1, AT3G58610, AT3G23940